filtered-Reactions.tbl (DriesClose/Validation-PaRMMoSaHN): glutathione-mediated detoxification I
Organism: an organism or community that the file does not name
7 reactions and 3 genes.

1. L-Cysteine hydrogen-sulfide-lyase (deaminating; pyruvate-forming) (rxn00566_c0), EC 4.4.1.1, 4.2.1.15
   H2O + L-Cysteine → H+ + Pyruvate + NH3 + H2S  (cytosol)
   Genes: MAHDIM_00730 or MAHDIM_04655 or MAHDIM_11165

2. L-Cystine L-Cysteine-lyase (deaminating) (rxn01735_c0), EC 4.4.1.1, 4.2.1.15
   H2O + L-Cystine ⇌ Pyruvate + NH3 + Thiocysteine  (cytosol)
   Genes: MAHDIM_00730 or MAHDIM_04655 or MAHDIM_11165

3. Cystathionine L-homocysteine-lyase (deaminating) (rxn00950_c0), EC 4.4.1.13, 4.4.1.6, 4.4.1.8
   H2O + Cystathionine → Pyruvate + NH3 + Homocysteine  (cytosol)
   Genes: MAHDIM_00730 or MAHDIM_04655

4. Selenocystathionine L-homocysteine-lyase (deaminating) (rxn03379_c0), EC 4.4.1.13, 4.4.1.6, 4.4.1.8
   H2O + Selenocystathionine → Pyruvate + NH3 + Selenohomocysteine  (cytosol)
   Genes: MAHDIM_00730 or MAHDIM_04655

5. S-Alkyl-L-cysteine alkylthiol-lyase (deaminating) (rxn06282_c0), EC 4.4.1.13, 4.4.1.6, 4.4.1.8
   H2O + H+ + S-Alkyl-L-cysteine → Pyruvate + NH3 + Alkyl thiol  (cytosol)
   Genes: MAHDIM_00730 or MAHDIM_04655

6. RS-CH2-CH(NH3+)COO- thiol-lyase (deaminating) (rxn06404_c0), EC 4.4.1.13, 4.4.1.6, 4.4.1.8
   H2O + H+ + S-Aryl-L-cysteine → Pyruvate + NH3 + RSH  (cytosol)
   Genes: MAHDIM_00730 or MAHDIM_04655

7. L-cystathionine L-homocysteine-lyase (deaminating; pyruvate-forming) (rxn15166_c0), EC 4.4.1.13, 4.4.1.6, 4.4.1.8
   H2O + (2R)-2-azaniumyl-4-{[(2R)-2-azaniumyl-2-carboxylatoethyl]sulfanyl}butanoate → Pyruvate + NH3 + Homocysteine  (cytosol)
   Genes: MAHDIM_00730 or MAHDIM_04655

Genes: MAHDIM_00730, MAHDIM_04655, MAHDIM_11165